One subsystem of Path2Models BMID000000142178, a genome-scale metabolic model of butyrate-producing bacterium SSC/2: 3 reactions and 3 genes.
The model assigns no subsystems; reactions are grouped by the KEGG pathway of their KEGG reaction, so a group may be only a fragment of its pathway. Arrows are two-way because the pipeline did not curate directions.

reaction | equation | compartment | EC | gene rule | PMID
5,6-Dihydrouracil amidohydrolase | H2O + 5,6-dihydrouracil ⇌ H(+) + N-carbamoyl-beta-alaninate | intracellular | 3.5.2.2 | CL2_22250 | -
(R)-Pantoate:beta-alanine ligase (AMP-forming) | H(+) + diphosphate(3-) + AMP + (R)-pantothenate ⇌ beta-alanine zwitterion + ATP + (R)-pantoate | intracellular | 6.3.2.1 | CL2_23370 | -
L-aspartate 1-carboxy-lyase (beta-alanine-forming) | H(+) + L-aspartate(1-) ⇌ CO(2) + beta-alanine zwitterion | intracellular | 4.1.1.11, 4.1.1.15 | CL2_23380 | -

Subsystem: beta-Alanine metabolism